UMP biosynthesis II in an organism or community that the file does not name
Subsystem of GCF_000154205.1_ASM15420v1_genomic (zimmmermann-kogadeeva-group/GEMsembler), a genome-scale metabolic model of an organism or community that the file does not name. It holds 12 reactions and 14 genes.

reaction | equation | compartment | EC | gene rule | PMID
rxn00113_c0: Carbon-dioxide:ammonia ligase (ADP-forming,carbamate-phosphorylating) | CO2 + H2O + 2 ATP + NH3 => 3 H+ + 2 ADP + Phosphate + Carbamoylphosphate | cytosol | 6.3.4.16, 2.7.2.5 | NZ_DS362243.1_119758_122949 or NZ_DS362247.1_27878_31078 | -
rxn01018_c0: Carbamoyl-phosphate:L-aspartate carbamoyltransferase | Carbamoylphosphate + L-Aspartate <=> H+ + Phosphate + N-Carbamoyl-L-aspartate | cytosol | 2.1.3.2 | NZ_DS362246.1_63758_64663 | -
rxn01465_c0: (S)-Dihydroorotate amidohydrolase | H2O + S-Dihydroorotate <=> H+ + N-Carbamoyl-L-aspartate | cytosol | 3.5.2.3 | - | -
rxn00189_c0: L-Glutamine amidohydrolase | H2O + L-Glutamine => L-Glutamate + NH3 | cytosol | 6.3.5.5, 2.7.2.9 | (NZ_DS362243.1_119758_122949 or NZ_DS362247.1_27878_31078) and NZ_DS362243.1_118461_119534 and (NZ_DS362243.1_108174_106453 or NZ_DS362249.1_61802_62731) and NZ_DS362249.1_173636_173049 | -
rxn01153_c0: D-Glutamine amidohydrolase | H2O + D-Glutamine => NH3 + D-Glutamate | cytosol | 3.5.1.38, 3.5.1.2 | (NZ_DS362243.1_108174_106453 or NZ_DS362249.1_61802_62731) and NZ_DS362249.1_173636_173049 | -
rxn08335_c0: (S)-dihydroorotate:quinone oxidoreductase | S-Dihydroorotate + Ubiquinone-8 => Orotate + Ubiquinol-8 | cytosol | 1.3.98.1, 1.3.3.1 | NZ_DS362220.1_2121_2942 and (NZ_DS362220.1_280927_281715 or NZ_DS362243.1_217201_216293 or NZ_DS362243.1_217914_217198) and NZ_DS362249.1_145111_146085 | -
rxn01362_c0: Orotidine-5'-phosphate:diphosphate phospho-alpha-D-ribosyl-transferase | PRPP + Orotate => H+ + PPi + Orotidylic acid | cytosol | 2.4.2.10 | NZ_DS362234.1_87115_86522 | -
rxn00710_c0: orotidine-5'-phosphate carboxy-lyase (UMP-forming) | H+ + Orotidylic acid => CO2 + UMP | cytosol | 4.1.1.23 | NZ_DS362220.1_80834_81652 | -
rxn08336_c0: dihydroorotic acid (menaquinone-8) | S-Dihydroorotate + Menaquinone 8 => Orotate + Menaquinol 8 | cytosol | 1.3.98.1, 1.3.3.1 | NZ_DS362220.1_2121_2942 and (NZ_DS362220.1_280927_281715 or NZ_DS362243.1_217201_216293 or NZ_DS362243.1_217914_217198) and NZ_DS362249.1_145111_146085 | -
rxn11759_c0: 5-fluorouridine monophosphate:diphosphate phospho-alpha-D-ribosyl-transferase | PRPP + 5-FU => PPi + 5-Fluorouridine monophosphate | cytosol | 2.4.2.10 | NZ_DS362234.1_87115_86522 | -
rxn13251_c0: Fumarate dependent DHORD | Fumarate + S-Dihydroorotate => Succinate + Orotate | cytosol | 1.3.98.1, 1.3.3.1 | NZ_DS362220.1_2121_2942 and (NZ_DS362220.1_280927_281715 or NZ_DS362243.1_217201_216293 or NZ_DS362243.1_217914_217198) and NZ_DS362249.1_145111_146085 | -
rxn27812_c0: Dihydroorotate dehydrogenase | O2 + S-Dihydroorotate => H2O2 + Orotate | cytosol | 1.3.98.1, 1.3.3.1 | NZ_DS362220.1_2121_2942 and (NZ_DS362220.1_280927_281715 or NZ_DS362243.1_217201_216293 or NZ_DS362243.1_217914_217198) and NZ_DS362249.1_145111_146085 | -

Genes: NZ_DS362243.1_119758_122949, NZ_DS362247.1_27878_31078, NZ_DS362243.1_118461_119534, NZ_DS362243.1_108174_106453, NZ_DS362249.1_61802_62731, NZ_DS362249.1_173636_173049, NZ_DS362220.1_80834_81652, NZ_DS362246.1_63758_64663, NZ_DS362234.1_87115_86522, NZ_DS362220.1_2121_2942, NZ_DS362220.1_280927_281715, NZ_DS362243.1_217201_216293, NZ_DS362243.1_217914_217198, NZ_DS362249.1_145111_146085